Methane metabolism - Shewanella baltica OS117
KEGG pathway sbs00680
Organism: Shewanella baltica OS117 (Prokaryotes > Bacteria > other Gammaproteobacteria > Shewanella)
Projected from a reference pathway through KEGG orthologs, so not all of it need apply to this organism.
Class: Metabolism > Energy metabolism

Methane is metabolized principally by methanotrophs and methanogens in the global carbon cycle. Methanotrophs consume methane as the only source of carbon, while methanogens produce methane as a metabolic byproduct. Methylotrophs, which are microorganisms that can obtain energy for growth by oxidizing one-carbon compounds, such as methanol and methane, are situated between methanotrophs and methanogens. Methanogens can obtain energy for growth by converting a limited number of substrates to methane under anaerobic conditions. Three types of methanogenic pathways are known: CO2 to methane, methanol to methane, and acetate to methane. Methanogens use 2-mercaptoethanesulfonate (CoM; coenzyme M) as the terminal methyl carrier in methanogenesis and have four enzymes for CoM biosynthesis. Coenzyme B-Coenzyme M heterodisulfide reductase (Hdr), requiring for the final reaction steps of methanogenic pathway, is divided into two types: cytoplasmic HdrABC in most methanogens and membrane-bound HdrED in Methanosarcina species. In methanotrophs and methyltrophs methane is oxidized to form formaldehyde, which is at the diverging point for further oxidation to CO2 for energy source and assimilation for biosynthesis. There are three pathways that convert formaldehyde to C2 or C3 compounds: serine pathway, ribulose monophosphate pathway, and xylulose monophosphate pathway. The first two pathways are found in prokaryotes and the third is found in yeast. As a special case of methylotrophs, various amines can be used as carbon sources in trimethylamine metabolism.

Serine biosynthesis, glycerate-3P => serine (module M00020, complete in this genome):
(1) 3-Phospho-D-glycerate => 3-Phosphonooxypyruvate. 3-Phospho-D-glycerate + NAD+ <=> 3-Phosphonooxypyruvate + NADH + H+ (R01513, EC 1.1.1.95). Catalysed by D-3-phosphoglycerate dehydrogenase / 2-oxoglutarate reductase: Sbal117_3644.
(2) 3-Phosphonooxypyruvate => O-Phospho-L-serine. O-Phospho-L-serine + 2-Oxoglutarate <=> 3-Phosphonooxypyruvate + L-Glutamate (R04173, EC 2.6.1.52). Catalysed by phosphoserine aminotransferase: Sbal117_2153.
(3) O-Phospho-L-serine => L-Serine. O-Phospho-L-serine + H2O <=> L-Serine + Orthophosphate (R00582, EC 3.1.3.3). Catalysed by phosphoserine phosphatase: Sbal117_3358.

Formaldehyde assimilation, serine pathway (module M00346, partly present):
(1) Glycine => L-Serine. 5,10-Methylenetetrahydrofolate + Glycine + H2O <=> Tetrahydrofolate + L-Serine (R00945, EC 2.1.2.1). Catalysed by glycine hydroxymethyltransferase: Sbal117_3300.
(2) L-Serine => Hydroxypyruvate. L-Serine + Glyoxylate <=> Hydroxypyruvate + Glycine (R00588, EC 2.6.1.45). Catalysed by alanine-glyoxylate transaminase / serine-glyoxylate transaminase / serine-pyruvate transaminase: Sbal117_4185.
(3) Hydroxypyruvate => D-Glycerate. D-Glycerate + NAD+ <=> Hydroxypyruvate + NADH + H+ (R01388, EC 1.1.1.29). Catalysed by glycerate dehydrogenase: Sbal117_1085.
(4) D-Glycerate => 2-Phospho-D-glycerate. Reaction R08572. No gene is listed for this step.
(5) 2-Phospho-D-glycerate <=> Phosphoenolpyruvate. 2-Phospho-D-glycerate <=> Phosphoenolpyruvate + H2O (R00658, EC 4.2.1.11). Catalysed by enolase 1/2/3: Sbal117_3268.
(6) Phosphoenolpyruvate => Oxaloacetate. Orthophosphate + Oxaloacetate <=> H2O + Phosphoenolpyruvate + CO2 (R00345, EC 4.1.1.31). Catalysed by phosphoenolpyruvate carboxylase: Sbal117_4281.
(7) Oxaloacetate => (S)-Malate. (S)-Malate + NAD+ <=> Oxaloacetate + NADH + H+ (R00342, EC 1.1.1.37). Catalysed by malate dehydrogenase: Sbal117_0746.
(8) (S)-Malate => L-Malyl-CoA. Reaction R01256. No gene is listed for this step.
(9) L-Malyl-CoA => Glyoxylate. Reaction R00473. No gene is listed for this step.
(10) Glyoxylate => Glycine. Reaction R00588 (Sbal117_4185), as in step 2 of module M00346.

Formaldehyde assimilation, xylulose monophosphate pathway (module M00344, partly present):
(1) Formaldehyde => Glycerone. Reaction R01440. No gene is listed for this step.
(2) Glycerone => Glycerone phosphate. Reaction R01011. No gene is listed for this step.
(3) Glycerone phosphate <=> D-Fructose 1,6-bisphosphate. D-Fructose 1,6-bisphosphate <=> Glycerone phosphate + D-Glyceraldehyde 3-phosphate (R01068, EC 4.1.2.13). Catalysed by fructose-bisphosphate aldolase, class II: Sbal117_0925.
(4) D-Fructose 1,6-bisphosphate => D-Fructose 6-phosphate. D-Fructose 1,6-bisphosphate + H2O <=> D-Fructose 6-phosphate + Orthophosphate (R00762, EC 3.1.3.11). Catalysed by fructose-1,6-bisphosphatase I: Sbal117_0708.

Further reactions:
* Acetate <=> Acetyl phosphate. ATP + Acetate <=> ADP + Acetyl phosphate (R00315, EC 2.7.2.1). Catalysed by acetate kinase: Sbal117_2806.
* Acetyl phosphate <=> Acetyl-CoA. Acetyl-CoA + Orthophosphate <=> CoA + Acetyl phosphate (R00230, EC 2.3.1.8). Catalysed by phosphate acetyltransferase: Sbal117_2807.
* Acetate <=> Acetyl-CoA. ATP + Acetate + CoA <=> AMP + Diphosphate + Acetyl-CoA (R00235, EC 6.2.1.1). Catalysed by acetyl-CoA synthetase: Sbal117_1869.
* (2R)-3-Sulfolactate => 3-Sulfopyruvate. (2R)-3-Sulfolactate + NAD+ <=> 3-Sulfopyruvate + NADH + H+ (R07136, EC 1.1.1.37). Catalysed by malate dehydrogenase: Sbal117_0746.
* L-Serine => 5,10-Methylenetetrahydromethanopterin. L-Serine + 5,6,7,8-Tetrahydromethanopterin <=> 5,10-Methylenetetrahydromethanopterin + Glycine + H2O (R09099, EC 2.1.2.1). Catalysed by glycine hydroxymethyltransferase: Sbal117_3300.
* 2-Phospho-D-glycerate <=> 3-Phospho-D-glycerate (R01518, EC 5.4.2.12). Catalysed by 2,3-bisphosphoglycerate-independent phosphoglycerate mutase: Sbal117_4496.
* Formate => CO2. Formate + NAD+ <=> H+ + CO2 + NADH (R00519, EC 1.17.1.9). Catalysed by formate dehydrogenase major subunit: Sbal117_0967, Sbal117_4292, Sbal117_4296; formate dehydrogenase iron-sulfur subunit: Sbal117_4297, Sbal117_4293; formate dehydrogenase subunit gamma: Sbal117_4298, Sbal117_4294.
* Pyruvate => Phosphoenolpyruvate. ATP + Pyruvate + H2O <=> AMP + Phosphoenolpyruvate + Orthophosphate (R00199, EC 2.7.9.2). Catalysed by pyruvate, water dikinase: Sbal117_2624.
* Coenzyme F420 => Coenzyme F420-3. ATP + Coenzyme F420 + L-Glutamate <=> ADP + Coenzyme F420-3 + Orthophosphate (R09401, EC 6.3.2.32). Catalysed by gamma-F420-2:alpha-L-glutamate ligase: Sbal117_1966.
* S-(Hydroxymethyl)glutathione => S-Formylglutathione. S-(Hydroxymethyl)glutathione + NAD+ <=> S-Formylglutathione + NADH + H+ (R06983, EC 1.1.1.284). Catalysed by S-(hydroxymethyl)glutathione dehydrogenase / alcohol dehydrogenase: Sbal117_2554.
* S-Formylglutathione => Formate. S-Formylglutathione + H2O <=> Formate + Glutathione (R00527, EC 3.1.2.12). Catalysed by S-formylglutathione hydrolase: Sbal117_2553.

Other genes on the map:
* Sbal117_3348: trimethylamine-N-oxide reductase c-type cytochrome TorC [K03532]
* Sbal117_3350: chaperone protein TorD [K03533]

Compounds on the reference map, across all species:
CO2; Pyruvate; Acetyl-CoA; Acetate; Oxaloacetate; Glycine; Glyoxylate; Formate; L-Serine; Formaldehyde; Phosphoenolpyruvate; L-Tyrosine; D-Fructose 6-phosphate; Tetrahydrofolate; Glycerone phosphate; D-Glyceraldehyde 3-phosphate; Methanol; 5,10-Methylenetetrahydrofolate; (S)-Malate; Hydroxypyruvate; Glycerone; 3-Phospho-D-glycerate; D-Ribulose 5-phosphate; Methylamine; Acetyl phosphate; D-Xylulose 5-phosphate; CO; D-Glycerate; 2-Oxoadipate; D-Fructose 1,6-bisphosphate; Tyramine; Dimethylamine; Trimethylamine; Sulfoacetaldehyde; 2-Phospho-D-glycerate; Methanofuran; Coenzyme F420; Formylmethanofuran; O-Phospho-L-serine; S-Formylglutathione; N-Methyl-L-glutamate; Reduced coenzyme F420; Trimethylamine N-oxide; 5,6,7,8-Tetrahydromethanopterin; 5-Formyl-5,6,7,8-tetrahydromethanopterin; Methane; 3-Phosphonooxypyruvate; Coenzyme M; 2-(Methylthio)ethanesulfonate; 5,10-Methenyltetrahydromethanopterin; L-Malyl-CoA; 5,10-Methylenetetrahydromethanopterin; 5-Methyl-5,6,7,8-tetrahydromethanopterin; Coenzyme B; 5-Amino-6-(1-D-ribitylamino)uracil; Coenzyme M 7-mercaptoheptanoylthreonine-phosphate heterodisulfide; 3-Sulfopyruvate; D-arabino-Hex-3-ulose 6-phosphate; (2R)-O-Phospho-3-sulfolactate; (2R)-3-Sulfolactate; S-(Hydroxymethyl)glutathione; (R)-(Homo)2-citrate; 2-Oxopimelate; 2-Oxosuberate; 7-Oxoheptanoic acid; 7-Mercaptoheptanoic acid; 7-Mercaptoheptanoylthreonine; (-)-threo-Iso(homo)2-citrate; (R)-(Homo)3-citrate; (-)-threo-Iso(homo)3-citrate; 5-Methyl-H4SPT; Tetrahydrosarcinapterin; Coenzyme F420-3; Coenzyme F420-1; Coenzyme F420-0; 7,8-Didemethyl-8-hydroxy-5-deazariboflavin; (2S)-Lactyl-2-diphospho-5'-guanosine; (2S)-2-Phospholactate; cis-(Homo)2-aconitate; cis-(Homo)3-aconitate; gamma-Glutamyltyramine; (5-Formylfuran-3-yl)methyl phosphate; [5-(Aminomethyl)furan-3-yl]methyl phosphate; [5-(Aminomethyl)furan-3-yl]methyl diphosphate; (4-{4-[2-(gamma-L-Glutamylamino)ethyl]phenoxymethyl}furan-2-yl)methanamine; 5-Amino-5-(4-hydroxybenzyl)-6-(D-ribitylimino)-5,6-dihydrouracil; Dehydro coenzyme F420-0; Enolpyruvoyl-2-diphospho-5'-guanosine

Modules complete in this genome:
* Serine biosynthesis, glycerate-3P => serine (M00020)

Related pathways:
* Glycolysis / Gluconeogenesis; Pentose phosphate pathway; Glycine, serine and threonine metabolism; Lysine biosynthesis; Glyoxylate and dicarboxylate metabolism; Other carbon fixation pathways; Riboflavin metabolism; Folate biosynthesis; Nitrogen metabolism; Sulfur metabolism
